One subsystem of ec042 (PaulineGHG/aucomana), a genome-scale metabolic model of an organism or community that the file does not name: 14 reactions and 9 genes.

reaction | equation | compartment | EC | gene rule | PMID
(3R)-3-Hydroxybutanoyl-[acyl-carrier-protein] hydro-lyase | a (3R)-3-hydroxydodecanoyl-[acp] → a (2E)-dodec-2-enoyl-[acp] + H2O | cytosol | - | EC042_1039 | -
RXN-16614 | a (2E)-dodec-2-enoyl-[acp] → a (3Z)-dodec-3-enoyl-[acp] | cytosol | - | EC042_1039 | -
RXN-16615 | a malonyl-[acp] + a (3Z)-dodec-3-enoyl-[acp] + H+ → CO2 + a (5Z)-3-oxo-tetradec-5-enoyl-[acp] + a soluble [acyl-carrier protein] | cytosol | - | (EC042_1161) or (EC042_2564) or (EC042_1165 and EC042_3754 and EC042_3751) | -
RXN-16616 | NADPH + H+ + a (5Z)-3-oxo-tetradec-5-enoyl-[acp] → NADP+ + a (3R,5Z)-3-hydroxy-tetradec-5-enoyl-[acp] | cytosol | - | EC042_1163 and EC042_3753 | -
RXN-16619 | a (3R,5Z)-3-hydroxy-tetradec-5-enoyl-[acp] → H2O + a (2E,5Z)-tetradeca-2,5-dienoyl-[acp] | cytosol | - | EC042_1039 | -
RXN-16620 | NADH + H+ + a (2E,5Z)-tetradeca-2,5-dienoyl-[acp] → NAD+ + a (5Z)-tetradec-5-enoyl-[acp] | cytosol | - | EC042_1414 | -
RXN-16621 | a (5Z)-tetradec-5-enoyl-[acp] + a malonyl-[acp] + H+ → a (7Z)-3-oxo-hexadec-7-enoyl-[acp] + a soluble [acyl-carrier protein] + CO2 | cytosol | - | (EC042_1161) or (EC042_2564) or (EC042_1165 and EC042_3754 and EC042_3751) | -
RXN-16622 | a (7Z)-3-oxo-hexadec-7-enoyl-[acp] + NADPH + H+ → a (3R,7Z)-3-hydroxy-hexadec-7-enoyl-[acp] + NADP+ | cytosol | - | EC042_1163 and EC042_3753 | -
RXN-16623 | a (3R,7Z)-3-hydroxy-hexadec-7-enoyl-[acp] → a (2E,7Z)-hexadeca-2,7-dienoyl-[acp] + H2O | cytosol | - | EC042_1039 | -
RXN-16624 | a (2E,7Z)-hexadeca-2,7-dienoyl-[acp] + NADH + H+ → a (7Z)-hexadec-7-enoyl-[acp] + NAD+ | cytosol | - | EC042_1414 | -
RXN-16625 | a malonyl-[acp] + a (7Z)-hexadec-7-enoyl-[acp] + H+ → a (9Z)-3-oxo-octadec-9-enoyl-[acp] + a soluble [acyl-carrier protein] + CO2 | cytosol | - | (EC042_1161) or (EC042_2564) or (EC042_1165 and EC042_3754 and EC042_3751) | -
RXN-16626 | a (9Z)-3-oxo-octadec-9-enoyl-[acp] + NADPH + H+ → NADP+ + a (3R,9Z)-3-hydroxy-octadec-9-enoyl-[acp] | cytosol | - | EC042_1163 and EC042_3753 | -
RXN-16627 | a (3R,9Z)-3-hydroxy-octadec-9-enoyl-[acp] → H2O + a (2E,9Z)-octadeca-2,9-dienoyl-[acp] | cytosol | - | EC042_1039 | -
RXN-16628 | a (2E,9Z)-octadeca-2,9-dienoyl-[acp] + NADH + H+ → an oleoyl-[acp] + NAD+ | cytosol | - | EC042_1414 | -

Genes: EC042_1039, EC042_1161, EC042_2564, EC042_1165, EC042_3754, EC042_3751, EC042_1163, EC042_3753, EC042_1414

Subsystem: oleate biosynthesis IV (anaerobic)